Transport in Homo sapiens (part 63 of 102)
Subsystem of EC_HMR_wBiomass (SysBioChalmers/EnzymeConstrained_humanModels), a genome-scale metabolic model of Homo sapiens. It holds 22879 reactions.
The model file names no subsystems; reactions are grouped by the subsystem or pathway that their identifiers have in BiGG, VMH, KEGG or MetaCyc, so a group may be only a fragment of its pathway.

14244. (No3) (HMR_4505No3)
   2.07297e-06 prot_Q9H903 [peroxisome] + pmet_HMR_4505 [mitochondria] → 5,10-methenyl-THF [mitochondria] + H2O [mitochondria]

14245. (No1) (HMR_4654No1)
   9.92063e-07 prot_Q86XF0 [peroxisome] + pmet_HMR_4654 [cytosol] → dihydrofolate [cytosol] + NAD+ [cytosol]

14246. (No2) (HMR_4654No2)
   9.92063e-07 prot_P00374 [peroxisome] + pmet_HMR_4654 [cytosol] → dihydrofolate [cytosol] + NAD+ [cytosol]

14247. (No1) (HMR_4655No1)
   5.44662e-06 prot_Q86XF0 [peroxisome] + pmet_HMR_4655 [cytosol] → dihydrofolate [cytosol] + NADP+ [cytosol]

14248. (No2) (HMR_4655No2)
   5.44662e-06 prot_P00374 [peroxisome] + pmet_HMR_4655 [cytosol] → dihydrofolate [cytosol] + NADP+ [cytosol]

14249. (No1) (HMR_4656No1)
   5.44662e-06 prot_Q86XF0 [peroxisome] + pmet_HMR_4656 [mitochondria] → dihydrofolate [mitochondria] + NADP+ [mitochondria]

14250. (No2) (HMR_4656No2)
   5.44662e-06 prot_P00374 [peroxisome] + pmet_HMR_4656 [mitochondria] → dihydrofolate [mitochondria] + NADP+ [mitochondria]

14251. (No1) (HMR_7145No1)
   GTP [cytosol] + H2O [cytosol] + 9.67867e-06 prot_Q9NZB8 [peroxisome] → cPMP [cytosol] + PPi [cytosol]

14252. (No1) (HMR_7922No1)
   10-formyl-THF-glu(7) [extracellular] + H2O [extracellular] + 5.76302e-06 prot_Q92820 [peroxisome] → 10-formyl-THF-glu(6) [extracellular] + glutamate [extracellular]

14253. (No1) (HMR_7921No1)
   10-formyl-THF-glu(6) [extracellular] + H2O [extracellular] + 5.76302e-06 prot_Q92820 [peroxisome] → 10-formyl-THF-glu(5) [extracellular] + glutamate [extracellular]

14254. (No1) (HMR_7920No1)
   10-formyl-THF-glu(5) [extracellular] + 4 H2O [extracellular] + 5.76302e-06 prot_Q92820 [peroxisome] → 10-formyl-THF [extracellular] + 4 glutamate [extracellular]

14255. (No1) (HMR_7925No1)
   10-formyl-THF-glu(7) [lysosome] + H2O [lysosome] + 5.76302e-06 prot_Q92820 [peroxisome] → 10-formyl-THF-glu(6) [lysosome] + glutamate [lysosome]

14256. (No1) (HMR_7919No1)
   10-formyl-THF-glu(6) [lysosome] + H2O [lysosome] + 5.76302e-06 prot_Q92820 [peroxisome] → 10-formyl-THF-glu(5) [lysosome] + glutamate [lysosome]

14257. (No1) (HMR_7916No1)
   10-formyl-THF-glu(5) [lysosome] + 4 H2O [lysosome] + 5.76302e-06 prot_Q92820 [peroxisome] → 10-formyl-THF [lysosome] + 4 glutamate [lysosome]

14258. (No1) (HMR_8139No1)
   H2O [extracellular] + heptaglutamyl-folate(DHF) [extracellular] + 5.76302e-06 prot_Q92820 [peroxisome] → glutamate [extracellular] + hexaglutamyl-folate(DHF) [extracellular]

14259. (No1) (HMR_8135No1)
   H2O [extracellular] + hexaglutamyl-folate(DHF) [extracellular] + 5.76302e-06 prot_Q92820 [peroxisome] → glutamate [extracellular] + pentaglutamyl-folate(DHF) [extracellular]

14260. (No1) (HMR_8129No1)
   4 H2O [extracellular] + pentaglutamyl-folate(DHF) [extracellular] + 5.76302e-06 prot_Q92820 [peroxisome] → dihydrofolate [extracellular] + 4 glutamate [extracellular]

14261. (No1) (HMR_8140No1)
   H2O [lysosome] + heptaglutamyl-folate(DHF) [lysosome] + 5.76302e-06 prot_Q92820 [peroxisome] → glutamate [lysosome] + hexaglutamyl-folate(DHF) [lysosome]

14262. (No1) (HMR_8136No1)
   H2O [lysosome] + hexaglutamyl-folate(DHF) [lysosome] + 5.76302e-06 prot_Q92820 [peroxisome] → glutamate [lysosome] + pentaglutamyl-folate(DHF) [lysosome]

14263. (No1) (HMR_8130No1)
   4 H2O [lysosome] + pentaglutamyl-folate(DHF) [lysosome] + 5.76302e-06 prot_Q92820 [peroxisome] → dihydrofolate [lysosome] + 4 glutamate [lysosome]

14264. (No1) (HMR_8141No1)
   H2O [extracellular] + heptaglutamyl-folate(THF) [extracellular] + 5.76302e-06 prot_Q92820 [peroxisome] → glutamate [extracellular] + hexaglutamyl-folate(THF) [extracellular]

14265. (No1) (HMR_8137No1)
   H2O [extracellular] + hexaglutamyl-folate(THF) [extracellular] + 5.76302e-06 prot_Q92820 [peroxisome] → glutamate [extracellular] + pentaglutamyl-folate(THF) [extracellular]

14266. (No1) (HMR_8132No1)
   4 H2O [extracellular] + pentaglutamyl-folate(THF) [extracellular] + 5.76302e-06 prot_Q92820 [peroxisome] → 4 glutamate [extracellular] + THF [extracellular]

14267. (No1) (HMR_8142No1)
   H2O [lysosome] + heptaglutamyl-folate(THF) [lysosome] + 5.76302e-06 prot_Q92820 [peroxisome] → glutamate [lysosome] + hexaglutamyl-folate(THF) [lysosome]

14268. (No1) (HMR_8138No1)
   H2O [lysosome] + hexaglutamyl-folate(THF) [lysosome] + 5.76302e-06 prot_Q92820 [peroxisome] → glutamate [lysosome] + pentaglutamyl-folate(THF) [lysosome]

14269. (No1) (HMR_8133No1)
   4 H2O [lysosome] + pentaglutamyl-folate(THF) [lysosome] + 5.76302e-06 prot_Q92820 [peroxisome] → 4 glutamate [lysosome] + THF [lysosome]

14270. (No1) (HMR_8143No1)
   5-formyl-THF [cytosol] + ATP [cytosol] + H+ [cytosol] + 0.000277778 prot_P49914 [peroxisome] → 5,10-methenyl-THF [cytosol] + ADP [cytosol] + Pi [cytosol]

14271. (No1) (HMR_8758No1)
   0.000277778 prot_Q3SY69 [peroxisome] + pmet_HMR_8758 [cytosol] → CO2 [cytosol] + H+ [cytosol] + NADH [cytosol]

14272. (No2) (HMR_8758No2)
   0.000277778 prot_O75891 [peroxisome] + pmet_HMR_8758 [cytosol] → CO2 [cytosol] + H+ [cytosol] + NADH [cytosol]

14273. (No1) (HMR_7661No1)
   biocytin [cytosol] + H2O [cytosol] + 1.66135e-07 prot_P43251 [peroxisome] → biotin [cytosol] + lysine [cytosol]

14274. (No1) (HMR_7668No1)
   ATP [cytosol] + biotin [cytosol] + 6.17284e-10 prot_P50747 [peroxisome] → biotinyl-5-AMP [cytosol] + PPi [cytosol]

14275. (No1) (HMR_7670No1)
   apoC-lys [cytosol] + biotinyl-5-AMP [cytosol] + 0.163399 prot_P50747 [peroxisome] → AMP [cytosol] + apoC-lys_btn [cytosol]

14276. (No1) (HMR_7662No1)
   biocytin [nucleus] + H2O [nucleus] + 1.66135e-07 prot_P43251 [peroxisome] → biotin [nucleus] + lysine [nucleus]

14277. (No1) (HMR_7663No1)
   biocytin [extracellular] + H2O [extracellular] + 1.66135e-07 prot_P43251 [peroxisome] → biotin [extracellular] + lysine [extracellular]

14278. (No1) (HMR_4160No1)
   GTP [cytosol] + H2O [cytosol] + 0.00712251 prot_P30793 [peroxisome] → 6-[(1S,2R)-1,2-dihydroxy-3-triphosphooxypropyl]-7,8-dihydropterin [cytosol] + formate [cytosol]

14279. (No1) (HMR_4162No1)
   GTP [nucleus] + H2O [nucleus] + 0.00712251 prot_P30793 [peroxisome] → 6-[(1S,2R)-1,2-dihydroxy-3-triphosphooxypropyl]-7,8-dihydropterin [nucleus] + formate [nucleus]

14280. (No1) (HMR_8738No1)
   6-[(1S,2R)-1,2-dihydroxy-3-triphosphooxypropyl]-7,8-dihydropterin [nucleus] + 0.00868056 prot_Q03393 [peroxisome] → 6-pyruvoyltetrahydropterin [nucleus] + triphosphate [nucleus]

14281. (No1) (HMR_8739No1)
   6-pyruvoyltetrahydropterin [nucleus] + 2 H+ [nucleus] + 2 NADPH [nucleus] + 0.000172533 prot_P35270 [peroxisome] → 2 NADP+ [nucleus] + tetrahydrobiopterin [nucleus]

14282. (reversible) (No1) (HMR_4818_REVNo1)
   6-[(1S,2R)-1,2-dihydroxy-3-triphosphooxypropyl]-7,8-dihydropterin [nucleus] + H2O [nucleus] + 0.00712251 prot_P30793 [peroxisome] → 2,5-diamino-6-(5-triphosphoryl-3,4-trihydroxy-2-oxopentyl)-amino-4-oxopyrimidine [nucleus]

14283. (No1) (HMR_4818No1)
   2,5-diamino-6-(5-triphosphoryl-3,4-trihydroxy-2-oxopentyl)-amino-4-oxopyrimidine [nucleus] + 0.00712251 prot_P30793 [peroxisome] → 6-[(1S,2R)-1,2-dihydroxy-3-triphosphooxypropyl]-7,8-dihydropterin [nucleus] + H2O [nucleus]

14284. (No1) (HMR_4836No1)
   2,5-diamino-6-(5-triphosphoryl-3,4-trihydroxy-2-oxopentyl)-amino-4-oxopyrimidine [nucleus] + 0.00712251 prot_P30793 [peroxisome] → 2,5-diaminopyrimidine nucleoside triphosphate [nucleus]

14285. (No1) (HMR_4834No1)
   2,5-diaminopyrimidine nucleoside triphosphate [nucleus] + formate [nucleus] + 0.00712251 prot_P30793 [peroxisome] → formamidopyrimidine nucleoside triphosphate [nucleus] + H2O [nucleus]

14286. (reversible) (No1) (HMR_4834_REVNo1)
   formamidopyrimidine nucleoside triphosphate [nucleus] + H2O [nucleus] + 0.00712251 prot_P30793 [peroxisome] → 2,5-diaminopyrimidine nucleoside triphosphate [nucleus] + formate [nucleus]

14287. (reversible) (No1) (HMR_4836_REVNo1)
   2,5-diaminopyrimidine nucleoside triphosphate [nucleus] + 0.00712251 prot_P30793 [peroxisome] → 2,5-diamino-6-(5-triphosphoryl-3,4-trihydroxy-2-oxopentyl)-amino-4-oxopyrimidine [nucleus]

14288. (No1) (HMR_4169No1)
   GTP [cytosol] + H2O [cytosol] + 0.00712251 prot_P30793 [peroxisome] → formamidopyrimidine nucleoside triphosphate [cytosol]

14289. (No1) (HMR_4170No1)
   GTP [nucleus] + H2O [nucleus] + 0.00712251 prot_P30793 [peroxisome] → formamidopyrimidine nucleoside triphosphate [nucleus]

14290. (No1) (HMR_4539No1)
   pmet_HMR_4539 [cytosol] + 1.15741e-05 prot_Q9H0N5 [peroxisome] → H2O [cytosol] + O2-4a-cyclic-tetrahydrobiopterin [cytosol]

14291. (No2) (HMR_4539No2)
   pmet_HMR_4539 [cytosol] + 1.15741e-05 prot_P61457 [peroxisome] → H2O [cytosol] + O2-4a-cyclic-tetrahydrobiopterin [cytosol]

14292. (No1) (HMR_4540No1)
   1.15741e-05 prot_Q9H0N5 [peroxisome] + pmet_HMR_4540 [nucleus] → H2O [nucleus] + O2-4a-cyclic-tetrahydrobiopterin [nucleus]

14293. (No2) (HMR_4540No2)
   1.15741e-05 prot_P61457 [peroxisome] + pmet_HMR_4540 [nucleus] → H2O [nucleus] + O2-4a-cyclic-tetrahydrobiopterin [nucleus]

14294. (No1) (HMR_4541No1)
   1.15741e-05 prot_Q9H0N5 [peroxisome] + pmet_HMR_4541 [cytosol] → quinonoid dihydrobiopterin [cytosol]

14295. (No2) (HMR_4541No2)
   1.15741e-05 prot_P61457 [peroxisome] + pmet_HMR_4541 [cytosol] → quinonoid dihydrobiopterin [cytosol]

14296. (No1) (HMR_4542No1)
   1.15741e-05 prot_Q9H0N5 [peroxisome] + pmet_HMR_4542 [nucleus] → quinonoid dihydrobiopterin [nucleus]

14297. (No2) (HMR_4542No2)
   1.15741e-05 prot_P61457 [peroxisome] + pmet_HMR_4542 [nucleus] → quinonoid dihydrobiopterin [nucleus]

14298. (No1) (HMR_4543No1)
   1.15741e-05 prot_Q9H0N5 [peroxisome] + pmet_HMR_4543 [cytosol] → H2O [cytosol] + quinonoid dihydrobiopterin [cytosol]

14299. (No2) (HMR_4543No2)
   1.15741e-05 prot_P61457 [peroxisome] + pmet_HMR_4543 [cytosol] → H2O [cytosol] + quinonoid dihydrobiopterin [cytosol]

14300. (No1) (HMR_4544No1)
   1.15741e-05 prot_Q9H0N5 [peroxisome] + pmet_HMR_4544 [nucleus] → H2O [nucleus] + quinonoid dihydrobiopterin [nucleus]

14301. (No2) (HMR_4544No2)
   1.15741e-05 prot_P61457 [peroxisome] + pmet_HMR_4544 [nucleus] → H2O [nucleus] + quinonoid dihydrobiopterin [nucleus]

14302. (No1) (HMR_4816No1)
   2.86074e-07 prot_P05186 [peroxisome] + pmet_HMR_4816 [cytosol] → dihydroneopterin [cytosol] + 3 Pi [cytosol]

14303. (No2) (HMR_4816No2)
   2.86074e-07 prot_P05187 [peroxisome] + pmet_HMR_4816 [cytosol] → dihydroneopterin [cytosol] + 3 Pi [cytosol]

14304. (No3) (HMR_4816No3)
   2.86074e-07 prot_P10696 [peroxisome] + pmet_HMR_4816 [cytosol] → dihydroneopterin [cytosol] + 3 Pi [cytosol]

14305. (No4) (HMR_4816No4)
   2.86074e-07 prot_P09923 [peroxisome] + pmet_HMR_4816 [cytosol] → dihydroneopterin [cytosol] + 3 Pi [cytosol]

14306. (No1) (HMR_8538No1)
   1.15741e-05 prot_Q9H0N5 [peroxisome] + pmet_HMR_8538 [cytosol] → dihydrobiopterin [cytosol] + H2O [cytosol]

14307. (No2) (HMR_8538No2)
   1.15741e-05 prot_P61457 [peroxisome] + pmet_HMR_8538 [cytosol] → dihydrobiopterin [cytosol] + H2O [cytosol]

14308. (No1) (HMR_6405No1)
   8.59044e-07 prot_P38571 [peroxisome] + pmet_HMR_6405 [cytosol] → lipoic acid [cytosol] + lysine [cytosol]

14309. (No1) (HMR_6397No1)
   2 H+ [cytosol] + lipoic acid [cytosol] + NADH [cytosol] + 8.16993e-07 prot_P09622 [peroxisome] → dihydrolipoamide [cytosol] + NAD+ [cytosol]

14310. (reversible) (No1) (HMR_6397_REVNo1)
   dihydrolipoamide [cytosol] + NAD+ [cytosol] + 3.08985e-07 prot_P09622 [peroxisome] → 2 H+ [cytosol] + lipoic acid [cytosol] + NADH [cytosol]

14311. (No1) (HMR_6398No1)
   ATP [cytosol] + lipoic acid [cytosol] + 1.41723e-07 prot_Q9Y234 [peroxisome] → lipoyl-AMP [cytosol] + PPi [cytosol]

14312. (No1) (HMR_6399No1)
   apoA1 [cytosol] + lipoyl-AMP [cytosol] + 1.41723e-07 prot_Q9Y234 [peroxisome] → N6-(lipoyl)lysine [cytosol] + AMP [cytosol]

14313. (No2) (HMR_6405No2)
   0.000252525 prot_P19835 [peroxisome] + pmet_HMR_6405 [cytosol] → lipoic acid [cytosol] + lysine [cytosol]

14314. (No1) (HMR_8349No1)
   7.93651e-05 prot_P51648 [peroxisome] + pmet_HMR_8349 [cytosol] → D-glucarate [cytosol] + H+ [cytosol] + NADH [cytosol]

14315. (No2) (HMR_8349No2)
   7.93651e-05 prot_P05091 [peroxisome] + pmet_HMR_8349 [cytosol] → D-glucarate [cytosol] + H+ [cytosol] + NADH [cytosol]

14316. (No3) (HMR_8349No3)
   7.93651e-05 prot_P30837 [peroxisome] + pmet_HMR_8349 [cytosol] → D-glucarate [cytosol] + H+ [cytosol] + NADH [cytosol]

14317. (No4) (HMR_8349No4)
   3.6075e-05 prot_P49189 [peroxisome] + pmet_HMR_8349 [cytosol] → D-glucarate [cytosol] + H+ [cytosol] + NADH [cytosol]

14318. (No5) (HMR_8349No5)
   1.06428e-06 prot_P49419 [peroxisome] + pmet_HMR_8349 [cytosol] → D-glucarate [cytosol] + H+ [cytosol] + NADH [cytosol]

14319. (No1) (HMR_3991No1)
   pmet_HMR_3991 [extracellular] + 0.00220022 prot_P00450 [peroxisome] → 4 Fe3+ [extracellular] + 2 H2O [extracellular]

14320. (No1) (HMR_6395No1)
   ascorbate [extracellular] + 2 Fe3+ [extracellular] + 3.99106e-07 prot_Q53TN4 [peroxisome] → dehydroascorbic acid [extracellular] + 2 Fe2+ [extracellular] + 2 H+ [extracellular]

14321. (No2) (HMR_3991No2)
   pmet_HMR_3991 [extracellular] + 0.00220022 prot_Q969F9 [peroxisome] → 4 Fe3+ [extracellular] + 2 H2O [extracellular]

14322. (No3) (HMR_3991No3)
   pmet_HMR_3991 [extracellular] + 0.00220022 prot_Q16595 [peroxisome] → 4 Fe3+ [extracellular] + 2 H2O [extracellular]

14323. (No4) (HMR_3991No4)
   pmet_HMR_3991 [extracellular] + 0.00220022 prot_P02794 [peroxisome] → 4 Fe3+ [extracellular] + 2 H2O [extracellular]

14324. (No5) (HMR_3991No5)
   pmet_HMR_3991 [extracellular] + 0.00220022 prot_Q8N4E7 [peroxisome] → 4 Fe3+ [extracellular] + 2 H2O [extracellular]

14325. (No1) (HMR_4657No1)
   0.000301932 prot_P13196 [peroxisome] + pmet_HMR_4657 [mitochondria] → 5-aminolevulinate [mitochondria] + CO2 [mitochondria]

14326. (No2) (HMR_4657No2)
   0.000301932 prot_P22557 [peroxisome] + pmet_HMR_4657 [mitochondria] → 5-aminolevulinate [mitochondria] + CO2 [mitochondria]

14327. (No3) (HMR_4657No3)
   0.000301932 prot_Q9UBL6 [peroxisome] + pmet_HMR_4657 [mitochondria] → 5-aminolevulinate [mitochondria] + CO2 [mitochondria]

14328. (No1) (HMR_4744No1)
   2 5-aminolevulinate [cytosol] + 0.000300793 prot_P13716 [peroxisome] → 2 H2O [cytosol] + porphobilinogen [cytosol]

14329. (No1) (HMR_4746No1)
   H2O [cytosol] + 4 porphobilinogen [cytosol] + 0.00444444 prot_P08397 [peroxisome] → hydroxymethylbilane [cytosol] + 4 NH3 [cytosol]

14330. (No1) (HMR_4748No1)
   hydroxymethylbilane [cytosol] + 3.1211e-07 prot_P10746 [peroxisome] → H2O [cytosol] + uroporphyrinogen III [cytosol]

14331. (No1) (HMR_4750No1)
   uroporphyrinogen III [cytosol] + 0.000876271 prot_P06132 [peroxisome] → 4 CO2 [cytosol] + coproporphyrinogen III [cytosol]

14332. (No1) (HMR_4752No1)
   coproporphyrinogen III [cytosol] + O2 [cytosol] + 1.73611e-05 prot_P36551 [peroxisome] → 2 CO2 [cytosol] + 2 H2O [cytosol] + protoporphyrinogen IX [cytosol]

14333. (No1) (HMR_4757No1)
   3 O2 [cytosol] + protoporphyrinogen IX [cytosol] + 0.00555556 prot_O43612 [peroxisome] → 3 H2O2 [cytosol] + protoporphyrin [cytosol]

14334. (No1) (HMR_4755No1)
   3 O2 [mitochondria] + protoporphyrinogen IX [mitochondria] + 0.00555556 prot_O43612 [peroxisome] → 3 H2O2 [mitochondria] + protoporphyrin [mitochondria]

14335. (No1) (HMR_4758No1)
   Fe2+ [mitochondria] + protoporphyrin [mitochondria] + 0.00277778 prot_P22830 [peroxisome] → 2 H+ [cytosol] + heme [mitochondria]

14336. (No1) (HMR_4762No1)
   apocytochrome-C [mitochondria] + heme [mitochondria] + 1.52625e-07 prot_P53701 [peroxisome] → cytochrome-C [mitochondria]

14337. (No1) (HMR_4763No1)
   pmet_HMR_4763 [cytosol] + 0.0028586 prot_P09601 [peroxisome] → biliverdin [cytosol] + CO [cytosol] + FAD [cytosol] + Fe3+ [cytosol] + globin [cytosol] + 3 H2O [cytosol]

14338. (No2) (HMR_4763No2)
   pmet_HMR_4763 [cytosol] + 0.0028586 prot_P30519 [peroxisome] → biliverdin [cytosol] + CO [cytosol] + FAD [cytosol] + Fe3+ [cytosol] + globin [cytosol] + 3 H2O [cytosol]

14339. (No1) (HMR_4764No1)
   pmet_HMR_4764 [cytosol] + 4.96032e-05 prot_P30043 [peroxisome] → bilirubin [cytosol] + NAD+ [cytosol]

14340. (No2) (HMR_4764No2)
   pmet_HMR_4764 [cytosol] + 4.96032e-05 prot_P53004 [peroxisome] → bilirubin [cytosol] + NAD+ [cytosol]

14341. (No1) (HMR_4772No1)
   uroporphyrinogen I [cytosol] + 0.000876271 prot_P06132 [peroxisome] → 4 CO2 [cytosol] + coproporphyrinogen I [cytosol]

14342. (No1) (HMR_8634No1)
   0.268709 prot_P30043 [peroxisome] + pmet_HMR_8634 [cytosol] → bilirubin [cytosol] + NADP+ [cytosol]

14343. (No2) (HMR_8634No2)
   0.268709 prot_P53004 [peroxisome] + pmet_HMR_8634 [cytosol] → bilirubin [cytosol] + NADP+ [cytosol]

14344. (No1) (HMR_6630No1)
   pmet_HMR_6630 [cytosol] + 0.000925926 prot_Q8TC12 [peroxisome] → H+ [cytosol] + NADPH [cytosol] + retinal [cytosol]

14345. (No1) (HMR_6648No1)
   H+ [cytosol] + NADPH [cytosol] + O2 [cytosol] + retinal [cytosol] + 2.17865e-05 prot_P05177 [peroxisome] → 4-OH-retinal [cytosol] + H2O [cytosol] + NADP+ [cytosol]

14346. (No2) (HMR_6630No2)
   pmet_HMR_6630 [cytosol] + 1.10668e-06 prot_Q9BPW9 [peroxisome] → H+ [cytosol] + NADPH [cytosol] + retinal [cytosol]

14347. (No3) (HMR_6630No3)
   pmet_HMR_6630 [cytosol] + 0.000925926 prot_Q9NYR8 [peroxisome] → H+ [cytosol] + NADPH [cytosol] + retinal [cytosol]

14348. (No4) (HMR_6630No4)
   0.000925926 prot_Q8IZV5 [peroxisome] + pmet_HMR_6630 [cytosol] → H+ [cytosol] + NADPH [cytosol] + retinal [cytosol]

14349. (No5) (HMR_6630No5)
   1.10668e-06 prot_Q96NR8 [peroxisome] + pmet_HMR_6630 [cytosol] → H+ [cytosol] + NADPH [cytosol] + retinal [cytosol]

14350. (No6) (HMR_6630No6)
   pmet_HMR_6630 [cytosol] + 0.000925926 prot_O75911 [peroxisome] → H+ [cytosol] + NADPH [cytosol] + retinal [cytosol]

14351. (No1) (HMR_6631No1)
   4.78927e-05 prot_O14756 [peroxisome] + pmet_HMR_6631 [cytosol] → H+ [cytosol] + NADH [cytosol] + retinal [cytosol]

14352. (No2) (HMR_6631No2)
   pmet_HMR_6631 [cytosol] + 2.39919e-05 prot_Q92781 [peroxisome] → H+ [cytosol] + NADH [cytosol] + retinal [cytosol]

14353. (No3) (HMR_6631No3)
   0.00406108 prot_Q8IWW8 [peroxisome] + pmet_HMR_6631 [cytosol] → H+ [cytosol] + NADH [cytosol] + retinal [cytosol]

14354. (No4) (HMR_6631No4)
   0.0138889 prot_Q8N3Y7 [peroxisome] + pmet_HMR_6631 [cytosol] → H+ [cytosol] + NADH [cytosol] + retinal [cytosol]

14355. (No5) (HMR_6631No5)
   5.91017e-06 prot_P28332 [peroxisome] + pmet_HMR_6631 [cytosol] → H+ [cytosol] + NADH [cytosol] + retinal [cytosol]

14356. (No6) (HMR_6631No6)
   5.91017e-06 prot_P07327 [peroxisome] + pmet_HMR_6631 [cytosol] → H+ [cytosol] + NADH [cytosol] + retinal [cytosol]

14357. (No7) (HMR_6631No7)
   5.91017e-06 prot_P40394 [peroxisome] + pmet_HMR_6631 [cytosol] → H+ [cytosol] + NADH [cytosol] + retinal [cytosol]

14358. (No8) (HMR_6631No8)
   5.91017e-06 prot_P00325 [peroxisome] + pmet_HMR_6631 [cytosol] → H+ [cytosol] + NADH [cytosol] + retinal [cytosol]

14359. (No9) (HMR_6631No9)
   0.000111111 prot_P11766 [peroxisome] + pmet_HMR_6631 [cytosol] → H+ [cytosol] + NADH [cytosol] + retinal [cytosol]

14360. (No10) (HMR_6631No10)
   5.91017e-06 prot_P08319 [peroxisome] + pmet_HMR_6631 [cytosol] → H+ [cytosol] + NADH [cytosol] + retinal [cytosol]

14361. (No11) (HMR_6631No11)
   5.91017e-06 prot_P00326 [peroxisome] + pmet_HMR_6631 [cytosol] → H+ [cytosol] + NADH [cytosol] + retinal [cytosol]

14362. (No1) (HMR_6632No1)
   0.000925926 prot_Q8TC12 [peroxisome] + pmet_HMR_6632 [endoplasmic reticulum] → H+ [endoplasmic reticulum] + NADPH [endoplasmic reticulum] + retinal [endoplasmic reticulum]

14363. (No1) (HMR_6649No1)
   H+ [endoplasmic reticulum] + NADPH [endoplasmic reticulum] + O2 [endoplasmic reticulum] + retinal [endoplasmic reticulum] + 2.17865e-05 prot_P05177 [peroxisome] → 4-OH-retinal [endoplasmic reticulum] + H2O [endoplasmic reticulum] + NADP+ [endoplasmic reticulum]

14364. (No2) (HMR_6632No2)
   1.10668e-06 prot_Q9BPW9 [peroxisome] + pmet_HMR_6632 [endoplasmic reticulum] → H+ [endoplasmic reticulum] + NADPH [endoplasmic reticulum] + retinal [endoplasmic reticulum]

14365. (No3) (HMR_6632No3)
   0.000925926 prot_Q9NYR8 [peroxisome] + pmet_HMR_6632 [endoplasmic reticulum] → H+ [endoplasmic reticulum] + NADPH [endoplasmic reticulum] + retinal [endoplasmic reticulum]

14366. (No4) (HMR_6632No4)
   0.000925926 prot_Q8IZV5 [peroxisome] + pmet_HMR_6632 [endoplasmic reticulum] → H+ [endoplasmic reticulum] + NADPH [endoplasmic reticulum] + retinal [endoplasmic reticulum]

14367. (No5) (HMR_6632No5)
   1.10668e-06 prot_Q96NR8 [peroxisome] + pmet_HMR_6632 [endoplasmic reticulum] → H+ [endoplasmic reticulum] + NADPH [endoplasmic reticulum] + retinal [endoplasmic reticulum]

14368. (No6) (HMR_6632No6)
   0.000925926 prot_O75911 [peroxisome] + pmet_HMR_6632 [endoplasmic reticulum] → H+ [endoplasmic reticulum] + NADPH [endoplasmic reticulum] + retinal [endoplasmic reticulum]

14369. (No1) (HMR_6633No1)
   4.78927e-05 prot_O14756 [peroxisome] + pmet_HMR_6633 [endoplasmic reticulum] → H+ [endoplasmic reticulum] + NADH [endoplasmic reticulum] + retinal [endoplasmic reticulum]

14370. (No2) (HMR_6633No2)
   2.39919e-05 prot_Q92781 [peroxisome] + pmet_HMR_6633 [endoplasmic reticulum] → H+ [endoplasmic reticulum] + NADH [endoplasmic reticulum] + retinal [endoplasmic reticulum]

14371. (No3) (HMR_6633No3)
   0.00406108 prot_Q8IWW8 [peroxisome] + pmet_HMR_6633 [endoplasmic reticulum] → H+ [endoplasmic reticulum] + NADH [endoplasmic reticulum] + retinal [endoplasmic reticulum]

14372. (No4) (HMR_6633No4)
   0.0138889 prot_Q8N3Y7 [peroxisome] + pmet_HMR_6633 [endoplasmic reticulum] → H+ [endoplasmic reticulum] + NADH [endoplasmic reticulum] + retinal [endoplasmic reticulum]

14373. (No5) (HMR_6633No5)
   5.91017e-06 prot_P28332 [peroxisome] + pmet_HMR_6633 [endoplasmic reticulum] → H+ [endoplasmic reticulum] + NADH [endoplasmic reticulum] + retinal [endoplasmic reticulum]

14374. (No6) (HMR_6633No6)
   5.91017e-06 prot_P07327 [peroxisome] + pmet_HMR_6633 [endoplasmic reticulum] → H+ [endoplasmic reticulum] + NADH [endoplasmic reticulum] + retinal [endoplasmic reticulum]

14375. (No7) (HMR_6633No7)
   5.91017e-06 prot_P40394 [peroxisome] + pmet_HMR_6633 [endoplasmic reticulum] → H+ [endoplasmic reticulum] + NADH [endoplasmic reticulum] + retinal [endoplasmic reticulum]

14376. (No8) (HMR_6633No8)
   5.91017e-06 prot_P00325 [peroxisome] + pmet_HMR_6633 [endoplasmic reticulum] → H+ [endoplasmic reticulum] + NADH [endoplasmic reticulum] + retinal [endoplasmic reticulum]

14377. (No9) (HMR_6633No9)
   0.000111111 prot_P11766 [peroxisome] + pmet_HMR_6633 [endoplasmic reticulum] → H+ [endoplasmic reticulum] + NADH [endoplasmic reticulum] + retinal [endoplasmic reticulum]

14378. (No10) (HMR_6633No10)
   5.91017e-06 prot_P08319 [peroxisome] + pmet_HMR_6633 [endoplasmic reticulum] → H+ [endoplasmic reticulum] + NADH [endoplasmic reticulum] + retinal [endoplasmic reticulum]

14379. (No11) (HMR_6633No11)
   5.91017e-06 prot_P00326 [peroxisome] + pmet_HMR_6633 [endoplasmic reticulum] → H+ [endoplasmic reticulum] + NADH [endoplasmic reticulum] + retinal [endoplasmic reticulum]

14380. (No1) (HMR_6635No1)
   0.239919 prot_Q96PD7 [peroxisome] + pmet_HMR_6635 [cytosol] → 1-lysolecithin pool [cytosol] + retinyl-ester [cytosol]

14381. (No1) (HMR_6637No1)
   H2O [cytosol] + retinyl-ester [cytosol] + 1.91571 prot_Q16518 [peroxisome] → 11-cis-retinol [cytosol] + fatty acid-retinol pool [cytosol]

14382. (No2) (HMR_6635No2)
   pmet_HMR_6635 [cytosol] + 3.56125e-05 prot_P50120 [peroxisome] → 1-lysolecithin pool [cytosol] + retinyl-ester [cytosol]

14383. (No3) (HMR_6635No3)
   pmet_HMR_6635 [cytosol] + 6.87569e-06 prot_P09455 [peroxisome] → 1-lysolecithin pool [cytosol] + retinyl-ester [cytosol]

14384. (No4) (HMR_6635No4)
   pmet_HMR_6635 [cytosol] + 6.87569e-06 prot_O95237 [peroxisome] → 1-lysolecithin pool [cytosol] + retinyl-ester [cytosol]

14385. (No5) (HMR_6635No5)
   pmet_HMR_6635 [cytosol] + 0.239919 prot_Q6E213 [peroxisome] → 1-lysolecithin pool [cytosol] + retinyl-ester [cytosol]

14386. (No6) (HMR_6635No6)
   0.239919 prot_O75907 [peroxisome] + pmet_HMR_6635 [cytosol] → 1-lysolecithin pool [cytosol] + retinyl-ester [cytosol]

14387. (No7) (HMR_6635No7)
   pmet_HMR_6635 [cytosol] + 5.79428e-08 prot_Q58HT5 [peroxisome] → 1-lysolecithin pool [cytosol] + retinyl-ester [cytosol]

14388. (No1) (HMR_6636No1)
   0.000252525 prot_P41247 [peroxisome] + pmet_HMR_6636 [cytosol] → fatty acid-retinol pool [cytosol] + retinol [cytosol]

14389. (No1) (HMR_6634No1)
   NADPH [cytosol] + O2 [cytosol] + retinol [cytosol] + 1.17702e-05 prot_O43174 [peroxisome] → 4-oxoretinol [cytosol] + H+ [cytosol] + H2O [cytosol] + NADP+ [cytosol]

14390. (No1) (HMR_6641No1)
   H+ [cytosol] + NADPH [cytosol] + O2 [cytosol] + retinol [cytosol] + 1.17702e-05 prot_Q9NR63 [peroxisome] → 4-hydroxyvitamin A1 [cytosol] + H2O [cytosol] + NADP+ [cytosol]

14391. (No2) (HMR_6636No2)
   3.47222e-07 prot_Q05469 [peroxisome] + pmet_HMR_6636 [cytosol] → fatty acid-retinol pool [cytosol] + retinol [cytosol]

14392. (No3) (HMR_6636No3)
   1.41723e-07 prot_Q9NST1 [peroxisome] + pmet_HMR_6636 [cytosol] → fatty acid-retinol pool [cytosol] + retinol [cytosol]

14393. (No4) (HMR_6636No4)
   0.000252525 prot_Q9Y5X9 [peroxisome] + pmet_HMR_6636 [cytosol] → fatty acid-retinol pool [cytosol] + retinol [cytosol]

14394. (No5) (HMR_6636No5)
   0.000252525 prot_P22760 [peroxisome] + pmet_HMR_6636 [cytosol] → fatty acid-retinol pool [cytosol] + retinol [cytosol]

14395. (No6) (HMR_6636No6)
   4.2735e-08 prot_Q9Y4D2 [peroxisome] + pmet_HMR_6636 [cytosol] → fatty acid-retinol pool [cytosol] + retinol [cytosol]

14396. (No7) (HMR_6636No7)
   pmet_HMR_6636 [cytosol] + 4.2735e-08 prot_P02753 [peroxisome] → fatty acid-retinol pool [cytosol] + retinol [cytosol]

14397. (No8) (HMR_6636No8)
   4.26694e-07 prot_Q6NT32 [peroxisome] + pmet_HMR_6636 [cytosol] → fatty acid-retinol pool [cytosol] + retinol [cytosol]

14398. (No9) (HMR_6636No9)
   4.2735e-08 prot_Q8NCG7 [peroxisome] + pmet_HMR_6636 [cytosol] → fatty acid-retinol pool [cytosol] + retinol [cytosol]

14399. (No10) (HMR_6636No10)
   0.000252525 prot_P11150 [peroxisome] + pmet_HMR_6636 [cytosol] → fatty acid-retinol pool [cytosol] + retinol [cytosol]

14400. (No11) (HMR_6636No11)
   0.000252525 prot_P19835 [peroxisome] + pmet_HMR_6636 [cytosol] → fatty acid-retinol pool [cytosol] + retinol [cytosol]

14401. (No12) (HMR_6636No12)
   4.26694e-07 prot_Q6UWW8 [peroxisome] + pmet_HMR_6636 [cytosol] → fatty acid-retinol pool [cytosol] + retinol [cytosol]

14402. (No13) (HMR_6636No13)
   0.000155792 prot_P23141 [peroxisome] + pmet_HMR_6636 [cytosol] → fatty acid-retinol pool [cytosol] + retinol [cytosol]

14403. (No14) (HMR_6636No14)
   0.000252525 prot_P16233 [peroxisome] + pmet_HMR_6636 [cytosol] → fatty acid-retinol pool [cytosol] + retinol [cytosol]

14404. (No15) (HMR_6636No15)
   0.000252525 prot_Q96AD5 [peroxisome] + pmet_HMR_6636 [cytosol] → fatty acid-retinol pool [cytosol] + retinol [cytosol]

14405. (No16) (HMR_6636No16)
   0.000252525 prot_P07098 [peroxisome] + pmet_HMR_6636 [cytosol] → fatty acid-retinol pool [cytosol] + retinol [cytosol]

14406. (No17) (HMR_6636No17)
   4.2735e-08 prot_P54315 [peroxisome] + pmet_HMR_6636 [cytosol] → fatty acid-retinol pool [cytosol] + retinol [cytosol]

14407. (No18) (HMR_6636No18)
   0.000155792 prot_P02795 [peroxisome] + pmet_HMR_6636 [cytosol] → fatty acid-retinol pool [cytosol] + retinol [cytosol]

14408. (No19) (HMR_6636No19)
   0.000252525 prot_Q17RR3 [peroxisome] + pmet_HMR_6636 [cytosol] → fatty acid-retinol pool [cytosol] + retinol [cytosol]

14409. (No1) (HMR_6638No1)
   4.78927e-05 prot_O14756 [peroxisome] + pmet_HMR_6638 [cytosol] → 11-cis-retinol [cytosol] + NAD+ [cytosol]

14410. (No2) (HMR_6638No2)
   2.39919e-05 prot_Q92781 [peroxisome] + pmet_HMR_6638 [cytosol] → 11-cis-retinol [cytosol] + NAD+ [cytosol]

14411. (No3) (HMR_6638No3)
   pmet_HMR_6638 [cytosol] + 5.44662e-07 prot_O75452 [peroxisome] → 11-cis-retinol [cytosol] + NAD+ [cytosol]

14412. (No4) (HMR_6638No4)
   pmet_HMR_6638 [cytosol] + 4.78927e-05 prot_P12271 [peroxisome] → 11-cis-retinol [cytosol] + NAD+ [cytosol]

14413. (No5) (HMR_6638No5)
   0.0138889 prot_Q8N3Y7 [peroxisome] + pmet_HMR_6638 [cytosol] → 11-cis-retinol [cytosol] + NAD+ [cytosol]

14414. (No6) (HMR_6638No6)
   pmet_HMR_6638 [cytosol] + 5.44662e-07 prot_Q6PKH6 [peroxisome] → 11-cis-retinol [cytosol] + NAD+ [cytosol]

14415. (No1) (HMR_6639No1)
   0.239919 prot_Q96PD7 [peroxisome] + pmet_HMR_6639 [cytosol] → 11-cis-retinyl-palmitate [cytosol] + 1-lysolecithin pool [cytosol]

14416. (No2) (HMR_6639No2)
   3.56125e-05 prot_P50120 [peroxisome] + pmet_HMR_6639 [cytosol] → 11-cis-retinyl-palmitate [cytosol] + 1-lysolecithin pool [cytosol]

14417. (No3) (HMR_6639No3)
   6.87569e-06 prot_P09455 [peroxisome] + pmet_HMR_6639 [cytosol] → 11-cis-retinyl-palmitate [cytosol] + 1-lysolecithin pool [cytosol]

14418. (No4) (HMR_6639No4)
   6.87569e-06 prot_O95237 [peroxisome] + pmet_HMR_6639 [cytosol] → 11-cis-retinyl-palmitate [cytosol] + 1-lysolecithin pool [cytosol]

14419. (No5) (HMR_6639No5)
   0.239919 prot_Q6E213 [peroxisome] + pmet_HMR_6639 [cytosol] → 11-cis-retinyl-palmitate [cytosol] + 1-lysolecithin pool [cytosol]

14420. (No6) (HMR_6639No6)
   0.239919 prot_O75907 [peroxisome] + pmet_HMR_6639 [cytosol] → 11-cis-retinyl-palmitate [cytosol] + 1-lysolecithin pool [cytosol]

14421. (No7) (HMR_6639No7)
   5.79428e-08 prot_Q58HT5 [peroxisome] + pmet_HMR_6639 [cytosol] → 11-cis-retinyl-palmitate [cytosol] + 1-lysolecithin pool [cytosol]

14422. (No1) (HMR_6640No1)
   0.000213675 prot_O95059 [peroxisome] + pmet_HMR_6640 [cytosol] → anhydroretinol [cytosol] + H2O [cytosol]

14423. (No2) (HMR_6640No2)
   0.000213675 prot_Q96GP6 [peroxisome] + pmet_HMR_6640 [cytosol] → anhydroretinol [cytosol] + H2O [cytosol]

14424. (No1) (HMR_6642No1)
   H+ [endoplasmic reticulum] + NADPH [endoplasmic reticulum] + O2 [endoplasmic reticulum] + retinol [endoplasmic reticulum] + 1.17702e-05 prot_Q9NR63 [peroxisome] → 4-hydroxyvitamin A1 [endoplasmic reticulum] + H2O [endoplasmic reticulum] + NADP+ [endoplasmic reticulum]

14425. (No1) (HMR_6643No1)
   3.56125e-05 prot_P50120 [peroxisome] + pmet_HMR_6643 [cytosol] → 9-cis-retinol [cytosol]

14426. (No2) (HMR_6643No2)
   3.56125e-05 prot_P09455 [peroxisome] + pmet_HMR_6643 [cytosol] → 9-cis-retinol [cytosol]

14427. (No1) (HMR_6644No1)
   4.78927e-05 prot_O14756 [peroxisome] + pmet_HMR_6644 [cytosol] → 9-cis-retinol [cytosol] + NAD+ [cytosol]

14428. (No2) (HMR_6644No2)
   2.39919e-05 prot_Q92781 [peroxisome] + pmet_HMR_6644 [cytosol] → 9-cis-retinol [cytosol] + NAD+ [cytosol]

14429. (No3) (HMR_6644No3)
   5.44662e-07 prot_O75452 [peroxisome] + pmet_HMR_6644 [cytosol] → 9-cis-retinol [cytosol] + NAD+ [cytosol]

14430. (No4) (HMR_6644No4)
   4.78927e-05 prot_P12271 [peroxisome] + pmet_HMR_6644 [cytosol] → 9-cis-retinol [cytosol] + NAD+ [cytosol]

14431. (No5) (HMR_6644No5)
   0.0138889 prot_Q8N3Y7 [peroxisome] + pmet_HMR_6644 [cytosol] → 9-cis-retinol [cytosol] + NAD+ [cytosol]

14432. (No6) (HMR_6644No6)
   5.44662e-07 prot_Q6PKH6 [peroxisome] + pmet_HMR_6644 [cytosol] → 9-cis-retinol [cytosol] + NAD+ [cytosol]

14433. (No1) (HMR_6645No1)
   3.56125e-05 prot_P50120 [peroxisome] + pmet_HMR_6645 [cytosol] → 13-cis-retinol [cytosol]

14434. (reversible) (No1) (HMR_8710_REVNo1)
   13-cis-retinol [cytosol] + NAD+ [cytosol] + 2.39919e-05 prot_Q92781 [peroxisome] → 13-cis-retinal [cytosol] + H+ [cytosol] + NADH [cytosol]

14435. (No1) (HMR_6677No1)
   13-cis-retinal [cytosol] + H+ [cytosol] + NADPH [cytosol] + O2 [cytosol] + 1.17702e-05 prot_O43174 [peroxisome] → 4-OH-13-cis-retinal [cytosol] + H2O [cytosol] + NADP+ [cytosol]

14436. (No1) (HMR_8710No1)
   13-cis-retinal [cytosol] + H+ [cytosol] + NADH [cytosol] + 2.39919e-05 prot_Q92781 [peroxisome] → 13-cis-retinol [cytosol] + NAD+ [cytosol]

14437. (No2) (HMR_6645No2)
   3.56125e-05 prot_P09455 [peroxisome] + pmet_HMR_6645 [cytosol] → 13-cis-retinol [cytosol]

14438. (No1) (HMR_6646No1)
   pmet_HMR_6646 [cytosol] + 0.00396825 prot_O94788 [peroxisome] → H+ [cytosol] + NADH [cytosol] + retinoate [cytosol]

14439. (No1) (HMR_6700No1)
   H+ [cytosol] + NADPH [cytosol] + O2 [cytosol] + retinoate [cytosol] + 1.17702e-05 prot_O43174 [peroxisome] → 4-hydroxy-all-trans-retinoate [cytosol] + H2O [cytosol] + NADP+ [cytosol]

14440. (No1) (HMR_6702No1)
   4-hydroxy-all-trans-retinoate [cytosol] + NADPH [cytosol] + O2 [cytosol] + 1.17702e-05 prot_Q9NR63 [peroxisome] → 4-oxo-all-trans-retinoate [cytosol] + H+ [cytosol] + H2O [cytosol] + NADP+ [cytosol]

14441. (No2) (HMR_6646No2)
   pmet_HMR_6646 [cytosol] + 0.00396825 prot_P00352 [peroxisome] → H+ [cytosol] + NADH [cytosol] + retinoate [cytosol]

14442. (No1) (HMR_6647No1)
   0.00396825 prot_O94788 [peroxisome] + pmet_HMR_6647 [endoplasmic reticulum] → H+ [endoplasmic reticulum] + NADH [endoplasmic reticulum] + retinoate [endoplasmic reticulum]

14443. (No1) (HMR_6701No1)
   H+ [endoplasmic reticulum] + NADPH [endoplasmic reticulum] + O2 [endoplasmic reticulum] + retinoate [endoplasmic reticulum] + 1.17702e-05 prot_O43174 [peroxisome] → 4-hydroxy-all-trans-retinoate [endoplasmic reticulum] + H2O [endoplasmic reticulum] + NADP+ [endoplasmic reticulum]

14444. (No1) (HMR_6703No1)
   4-hydroxy-all-trans-retinoate [endoplasmic reticulum] + NADPH [endoplasmic reticulum] + O2 [endoplasmic reticulum] + 1.17702e-05 prot_Q9NR63 [peroxisome] → 4-oxo-all-trans-retinoate [endoplasmic reticulum] + H+ [endoplasmic reticulum] + H2O [endoplasmic reticulum] + NADP+ [endoplasmic reticulum]

14445. (No2) (HMR_6647No2)
   0.00396825 prot_P00352 [peroxisome] + pmet_HMR_6647 [endoplasmic reticulum] → H+ [endoplasmic reticulum] + NADH [endoplasmic reticulum] + retinoate [endoplasmic reticulum]

14446. (No1) (HMR_6650No1)
   3.56125e-05 prot_P50120 [peroxisome] + pmet_HMR_6650 [endoplasmic reticulum] → 9-cis-retinal [endoplasmic reticulum]

14447. (No1) (HMR_6654No1)
   9-cis-retinal [endoplasmic reticulum] + H+ [endoplasmic reticulum] + NADPH [endoplasmic reticulum] + O2 [endoplasmic reticulum] + 2.17865e-05 prot_P05177 [peroxisome] → 4-OH-9-cis-retinal [endoplasmic reticulum] + H2O [endoplasmic reticulum] + NADP+ [endoplasmic reticulum]

14448. (No1) (HMR_6656No1)
   4-OH-9-cis-retinal [endoplasmic reticulum] + NADPH [endoplasmic reticulum] + O2 [endoplasmic reticulum] + 2.17865e-05 prot_P05177 [peroxisome] → 4-oxo-9-cis-retinal [endoplasmic reticulum] + H+ [endoplasmic reticulum] + H2O [endoplasmic reticulum] + NADP+ [endoplasmic reticulum]

14449. (No2) (HMR_6650No2)
   3.56125e-05 prot_P09455 [peroxisome] + pmet_HMR_6650 [endoplasmic reticulum] → 9-cis-retinal [endoplasmic reticulum]

14450. (No1) (HMR_6651No1)
   3.56125e-05 prot_P50120 [peroxisome] + pmet_HMR_6651 [cytosol] → 11-cis-retinal [cytosol]

14451. (No2) (HMR_6651No2)
   3.56125e-05 prot_P09455 [peroxisome] + pmet_HMR_6651 [cytosol] → 11-cis-retinal [cytosol]

14452. (No1) (HMR_6652No1)
   8.41751e-05 prot_O94788 [peroxisome] + pmet_HMR_6652 [endoplasmic reticulum] → 9-cis-retinoate [endoplasmic reticulum] + H+ [endoplasmic reticulum] + NADH [endoplasmic reticulum]

14453. (No1) (HMR_6665No1)
   9-cis-retinoate [endoplasmic reticulum] + NADPH [endoplasmic reticulum] + O2 [endoplasmic reticulum] + 1.17702e-05 prot_Q9NR63 [peroxisome] → 4-oxo-9-cis-retinoate [endoplasmic reticulum] + H+ [endoplasmic reticulum] + H2O [endoplasmic reticulum] + NADP+ [endoplasmic reticulum]

14454. (No2) (HMR_6652No2)
   8.41751e-05 prot_P00352 [peroxisome] + pmet_HMR_6652 [endoplasmic reticulum] → 9-cis-retinoate [endoplasmic reticulum] + H+ [endoplasmic reticulum] + NADH [endoplasmic reticulum]

14455. (No1) (HMR_6657No1)
   2.17865e-05 prot_Q9HB55 [peroxisome] + pmet_HMR_6657 [cytosol] → 18-hydroxy-all-trans-retinoate [cytosol] + H2O [cytosol] + NADP+ [cytosol]

14456. (No2) (HMR_6657No2)
   2.17865e-05 prot_P10635 [peroxisome] + pmet_HMR_6657 [cytosol] → 18-hydroxy-all-trans-retinoate [cytosol] + H2O [cytosol] + NADP+ [cytosol]

14457. (No3) (HMR_6657No3)
   2.17865e-05 prot_P20815 [peroxisome] + pmet_HMR_6657 [cytosol] → 18-hydroxy-all-trans-retinoate [cytosol] + H2O [cytosol] + NADP+ [cytosol]

14458. (No4) (HMR_6657No4)
   2.17865e-05 prot_P33260 [peroxisome] + pmet_HMR_6657 [cytosol] → 18-hydroxy-all-trans-retinoate [cytosol] + H2O [cytosol] + NADP+ [cytosol]

14459. (No5) (HMR_6657No5)
   1.17702e-05 prot_P05181 [peroxisome] + pmet_HMR_6657 [cytosol] → 18-hydroxy-all-trans-retinoate [cytosol] + H2O [cytosol] + NADP+ [cytosol]

14460. (No6) (HMR_6657No6)
   2.17865e-05 prot_P51589 [peroxisome] + pmet_HMR_6657 [cytosol] → 18-hydroxy-all-trans-retinoate [cytosol] + H2O [cytosol] + NADP+ [cytosol]

14461. (No7) (HMR_6657No7)
   3.53564e-06 prot_P11511 [peroxisome] + pmet_HMR_6657 [cytosol] → 18-hydroxy-all-trans-retinoate [cytosol] + H2O [cytosol] + NADP+ [cytosol]

14462. (No8) (HMR_6657No8)
   2.17865e-05 prot_Q16678 [peroxisome] + pmet_HMR_6657 [cytosol] → 18-hydroxy-all-trans-retinoate [cytosol] + H2O [cytosol] + NADP+ [cytosol]

14463. (No9) (HMR_6657No9)
   4.77563e-08 prot_P11712 [peroxisome] + pmet_HMR_6657 [cytosol] → 18-hydroxy-all-trans-retinoate [cytosol] + H2O [cytosol] + NADP+ [cytosol]

14464. (No10) (HMR_6657No10)
   2.17865e-05 prot_P10632 [peroxisome] + pmet_HMR_6657 [cytosol] → 18-hydroxy-all-trans-retinoate [cytosol] + H2O [cytosol] + NADP+ [cytosol]

14465. (No11) (HMR_6657No11)
   2.17865e-05 prot_P04798 [peroxisome] + pmet_HMR_6657 [cytosol] → 18-hydroxy-all-trans-retinoate [cytosol] + H2O [cytosol] + NADP+ [cytosol]

14466. (No12) (HMR_6657No12)
   2.17865e-05 prot_P05177 [peroxisome] + pmet_HMR_6657 [cytosol] → 18-hydroxy-all-trans-retinoate [cytosol] + H2O [cytosol] + NADP+ [cytosol]

14467. (No13) (HMR_6657No13)
   2.17865e-05 prot_P13584 [peroxisome] + pmet_HMR_6657 [cytosol] → 18-hydroxy-all-trans-retinoate [cytosol] + H2O [cytosol] + NADP+ [cytosol]

14468. (No14) (HMR_6657No14)
   2.17865e-05 prot_Q7Z449 [peroxisome] + pmet_HMR_6657 [cytosol] → 18-hydroxy-all-trans-retinoate [cytosol] + H2O [cytosol] + NADP+ [cytosol]

14469. (No15) (HMR_6657No15)
   1.17702e-05 prot_P08684 [peroxisome] + pmet_HMR_6657 [cytosol] → 18-hydroxy-all-trans-retinoate [cytosol] + H2O [cytosol] + NADP+ [cytosol]